AGORA 1.03 Clostridium nexile DSM 1787, a genome-scale metabolic model of Clostridium nexile DSM 1787: subsystems with one or two reactions

Aminobenzoate degradation
- 4-nitrophenyl phosphate(2-) + H2O → H+ + phosphate + 4-Hydroxynitrobenzene, p-Nitrophenol in the cytosol. 4-Nitrophenyl phosphate phosphohydrolase, encoded by 500632.7.peg.1932.

Tropane, piperidine and pyridine alkaloid biosynthesis
- L-allysine → H2O + H+ + 1-piperideine-6-carboxylate in the cytosol. 2-Aminoadipate 6-semialdehyde (EC 1.2.1.31, 1.4.1.18), no gene assigned.

beta-Alanine metabolism
- 4-Aminobutanal + H2O + NAD+ → 4-Aminobutanoate + 2 H+ + NADH in the cytosol. Aminobutyraldehyde Dehydrogenase (EC 1.2.1.-, 1.2.1.19, 1.2.1.3), encoded by 500632.7.peg.2439.
- 4-Aminobutanal + H2O + NADP+ ⇌ 4-Aminobutanoate + 2 H+ + NADPH in the cytosol. 4-Aminobutyraldehyde:nad[c]+ oxidoreductase, encoded by 500632.7.peg.2439.

Fatty acid oxidation
- acyl carrier protein + Acetyl-CoA ⇌ Acetyl-ACP + CoA in the cytosol. Acetyl Coenzyme A Acp Transacylase (EC 2.3.1.-, 2.3.1.179, 2.3.1.180), encoded by 500632.7.peg.903 and 500632.7.peg.908.
- acyl carrier protein + Malonyl-CoA ⇌ CoA + Malonyl-[acyl-carrier protein] in the cytosol. Malonyl Coenzyme A-Acp Transacylase (EC 2.3.1.-, 2.3.1.0, 2.3.1.39), encoded by 500632.7.peg.906.

Glutathione metabolism
- L-cysteinylglycine + H2O → L-cysteine + Glycine in the cytosol. Alanyl Aminopeptidase (Cys-Gly) (EC 3.4.11.1, 3.4.11.2, 3.4.11.23), encoded by 500632.7.peg.2563 or 500632.7.peg.3105 or (500632.7.peg.601 and 500632.7.peg.602) or 500632.7.peg.639.

Biotin metabolism
- Biotinyl-5-AMP + Diphosphate → ATP + Biotin + H+ in the cytosol. biotin-[acetyl-CoA-carboxylase] ligase, irreversible, encoded by 500632.7.peg.485.
- Holocarboxylase (biotin covalent bound to Lys residue of apoC) + ATP + Bicarbonate → ADP + Carboxybiotin-carboxyl-carrier protein + H+ + phosphate in the cytosol. biotin-carboxyl-carrier-protein:carbon-dioxide ligase (ADP-forming), encoded by 500632.7.peg.485 and 500632.7.peg.909 and 500632.7.peg.911.

Nitrogen metabolism
- Carbamate + 2 H+ ⇌ CO2 + Ammonium in the cytosol. carbamate hydro-lyase, no gene assigned.

Heme synthesis
- Coproporphyrinogen III + 2 H+ + O2 → 2 CO2 + 2 H2O + Protoporphyrinogen IX in the cytosol. Coproporphyrinogen Oxidase (O2 Required) (EC 1.3.3.3), encoded by 500632.7.peg.410.

Fructose and mannose metabolism
- D-Fructose 1-phosphate ⇌ Dihydroxyacetone phosphate + D-Glyceraldehyde in the cytosol. D-Fructose 1-Phosphate D-Glyceraldehyde-3-Phosphate-Lyase (EC 4.1.2.13), encoded by 500632.7.peg.882.
- ATP + D-Fructose → ADP + D-Fructose 6-phosphate + H+ in the cytosol. Hexokinase (D-Fructose:ATP) (EC 2.7.1.1, 2.7.1.4), encoded by 500632.7.peg.272.

tRNA Charging
- ATP + L-glutamate(1-) + tRNA (Glu) → AMP + L-Glutamyl-tRNA(Glu) + Diphosphate in the cytosol. Glutamyl-tRNA synthetase (EC 6.1.1, 6.1.1.17, 6.1.1.24), encoded by 500632.7.peg.2882.

Miscellaneous
- CO2 + H2O ⇌ H+ + Bicarbonate in the cytosol. Carboxylic Acid Dissociation, no gene assigned.

Biosynthesis of siderophore group nonribosomal peptides
- H2O + Isochorismate → 2,3-Dihydro-2,3-dihydroxybenzoate + pyruvate in the cytosol. isochorismatase (EC 3.3.2.1), encoded by 500632.7.peg.3315.

Inositol phosphate metabolism
- myo-inositol + NAD+ → 2-Inosose + H+ + NADH in the cytosol. inositol 2 dehydrogenase (EC 1.1.1.18), encoded by 500632.7.peg.80.

Squalene and cholesterol synthesis
- Isopentenyl diphosphate ⇌ Dimethylallyl diphosphate in the cytosol. Isopentenyl-Diphosphate D-Isomerase (EC 5.3.3.2), encoded by 500632.7.peg.2640.

Ubiquinone and other terpenoid-quinone biosynthesis
- 2-Octaprenylphenol + H+ + NADPH + O2 → 2-Octaprenyl-6-hydroxyphenol + H2O + NADP+ in the cytosol. R04987, encoded by 500632.7.peg.2688.

Oxidative phosphorylation
- H2O + Diphosphate → H+ + 2 phosphate in the cytosol. Inorganic Diphosphatase (EC 3.6.1.1), encoded by 500632.7.peg.198.

Others
- 5-Hydroxyisourate + H2O ⇌ (R)-Allantoin + CO2 in the cytosol. RE3351C, no gene assigned.

Selenoamino acid metabolism
- ATP + H2O + Selenide → AMP + phosphate + Selenophosphate in the cytosol. Selenophosphate Synthase (EC 2.7.9.3), encoded by 500632.7.peg.2382.

Lipopolysaccharide biosynthesis
- dTDP-4-dehydro-6-deoxy-L-mannose(2-) + H+ + NADPH ⇌ dTDP-L-rhamnose + NADP+ in the cytosol. dTDP-4-dehydrorhamnose reductase, reversible, encoded by 500632.7.peg.2547.

ROS detoxification
- Hydrogen peroxide + Reduced thioredoxin → 2 H2O + Oxidized thioredoxin in the cytosol. hydrogen peroxide reductase (thioredoxin) (EC 1.11.1.15, 1.11.1.16), encoded by 500632.7.peg.3218.

Sulfur metabolism
- H+ + NADPH + Oxidized thioredoxin ⇌ NADP+ + Reduced thioredoxin in the cytosol. Thioredoxin reductase (EC 1.8.1.9), encoded by 500632.7.peg.3217 or 500632.7.peg.3261.